Alginate biosynthesis in an organism or community that the file does not name
Subsystem of SRR9205982.asm1 (Gibbons-Lab/2021_microbiome_course_data), a genome-scale metabolic model of an organism or community that the file does not name. It holds 4 reactions and 2 genes.
The model file names no subsystems; reactions are grouped by the subsystem or pathway that their identifiers have in BiGG, VMH, KEGG or MetaCyc, so a group may be only a fragment of its pathway.

- GDP-D-mannose + H2O + 2 NAD+ -> GDP D mannuronate + 3 H+ + 2 NADH in the cytosol. GDP mannose 6 dehydrogenase, encoded by k141_111_50.
- 5 GDP D mannuronate [cytosol] + H2O [cytosol] -> 5 GDP [cytosol] + 5 H+ [periplasm] + Prealginate KT2440 beta 1 4 linked copolymers of beta D mannuronic acid 5 units [periplasm]. Prealginate biosynthesis from KT2440, no gene assigned.
- 5 Acetyl-CoA [cytosol] + Prealginate KT2440 beta 1 4 linked copolymers of beta D mannuronic acid 5 units [periplasm] -> Alginate 5 units of D mannuronate completelly acetylated [periplasm] + 5 CoA [cytosol]. O Acetylation of Alginate  5 units   acetyl coa dependent, encoded by k141_79_162.
- Alginate 5 units of D mannuronate completelly acetylated [periplasm] -> Alginate 5 units of D mannuronate completelly acetylated [extracellular space]. Alginate secretion  AlgE dependent, no gene assigned.